Bacillus_SEED_model (itsamit/GCM): Galactose metabolism
Organism: Niallia circulans
21 reactions and 31 genes.
The model file names no subsystems; reactions are grouped by the subsystem or pathway that their identifiers have in BiGG, VMH, KEGG or MetaCyc, so a group may be only a fragment of its pathway.

reaction | equation | compartment | EC | gene rule | PMID
rxn00890_c0: 3 O alpha D Galactosyl 1D myo inositol galactohydrolase | H2O + Galactinol ⇌ Galactose + L-Inositol | cytosol_0 | 3.2.1.22 | fig|6666666.1052199.peg.2826 or fig|6666666.1052199.peg.1764 | -
rxn00977_c0: Epimelibiose galactohydrolase | H2O + Epimelibiose ⇌ Galactose + D-Mannose | cytosol_0 | 3.2.1.22 | fig|6666666.1052199.peg.2826 or fig|6666666.1052199.peg.1764 | -
rxn00817_c0: melibiose galactohydrolase | H2O + Melibiose ⇌ D-Glucose + Galactose | cytosol_0 | 3.2.1.22 | fig|6666666.1052199.peg.4568 or fig|6666666.1052199.peg.856 or fig|6666666.1052199.peg.677 or fig|6666666.1052199.peg.3866 or fig|6666666.1052199.peg.4175 or fig|6666666.1052199.peg.2826 or fig|6666666.1052199.peg.1764 | -
rxn00819_c0: Galactosylglycerol galactohydrolase | H2O + Galactosylglycerol ⇌ Glycerol + Galactose | cytosol_0 | 3.2.1.22 | fig|6666666.1052199.peg.2826 or fig|6666666.1052199.peg.1764 | -
rxn00808_c0: ATP:D-galactose 1-phosphotransferase | ATP + Galactose ⇌ ADP + H+ + D-Galactose | cytosol_0 | 2.7.1.6 | fig|6666666.1052199.peg.1876 | -
rxn00355_c0: UTP alpha D galactose 1 phosphate uridylyltransferase | UTP + D-Galactose ⇌ PPi + UDP-galactose | cytosol_0 | 2.7.7.10 | fig|6666666.1052199.peg.1874 | -
rxn00214_c0: UDPglucose 4-epimerase | UDP-glucose ⇌ UDP-galactose | cytosol_0 | 5.1.3.2 | fig|6666666.1052199.peg.4397 or fig|6666666.1052199.peg.5127 or fig|6666666.1052199.peg.1836 or fig|6666666.1052199.peg.4346 or fig|6666666.1052199.peg.2974 or fig|6666666.1052199.peg.1875 | -
rxn00358_c0: UDP-D-galactopyranose furanomutase | UDP-galactose ⇌ UDP-D-galacto-1,4-furanose | cytosol_0 | 5.4.99.9 | fig|6666666.1052199.peg.2551 | -
rxn02093_c0: Melibiitol galactohydrolase | H2O + Melibiitol ⇌ Galactose + Sorbitol | cytosol_0 | 3.2.1.22 | fig|6666666.1052199.peg.2826 or fig|6666666.1052199.peg.1764 | -
rxn02173_c0: D-Galactonate hydro-lyase | D-Galactonate → H2O + 2-Dehydro-3-deoxy-D-galactonate | cytosol_0 | 4.2.1.6 | fig|6666666.1052199.peg.4008 or fig|6666666.1052199.peg.4008 | -
rxn02318_c0: D-Galactose 6-phosphate ketol-isomerase | 6-Phospho-D-galactose ⇌ D-Tagatose | cytosol_0 | 5.3.1.26 | fig|6666666.1052199.peg.4111 | -
rxn02316_c0: UTP:D-Tagatose 6-phosphate 1-phosphotransferase | UTP + D-Tagatose ⇌ UDP + H+ + D-Tagatose | cytosol_0 | 2.7.1.11 | fig|6666666.1052199.peg.3324 | -
rxn02315_c0: CTP:D-Tagatose 6-phosphate 1-phosphotransferase | CTP + D-Tagatose ⇌ H+ + CDP + D-Tagatose | cytosol_0 | 2.7.1.11 | fig|6666666.1052199.peg.3324 | -
rxn02314_c0: ATP:D-tagatose-6-phosphate 1-phosphotransferase | ATP + D-Tagatose ⇌ ADP + H+ + D-Tagatose | cytosol_0 | 2.7.1.11, 2.7.1.144, 2.7.1.56 | (fig|6666666.1052199.peg.586 and unknown gene) or fig|6666666.1052199.peg.4306 or fig|6666666.1052199.peg.4448 or fig|6666666.1052199.peg.4872 or fig|6666666.1052199.peg.4459 or fig|6666666.1052199.peg.3324 or fig|6666666.1052199.peg.1876 | -
rxn02317_c0: ITP:D-Tagatose 6-phosphate 1-phosphotransferase | ITP + D-Tagatose ⇌ H+ + IDP + D-Tagatose | cytosol_0 | 2.7.1.11 | fig|6666666.1052199.peg.3324 | -
rxn03856_c0: Galactitol-1-phosphate:NAD oxidoreductase | NAD + Galactitol ⇌ NADH + H+ + D-Tagatose | cytosol_0 | 1.1.1.-, 1.1.1.251 | fig|6666666.1052199.peg.4456 or fig|6666666.1052199.peg.4537 or fig|6666666.1052199.peg.4457 or fig|6666666.1052199.peg.4537 or fig|6666666.1052199.peg.4456 or fig|6666666.1052199.peg.4457 | -
rxn02596_c0: a-galactosidase (stachyose) | H2O + Stachyose → Galactose + Melitose | cytosol_0 | 3.2.1.22 | fig|6666666.1052199.peg.3866 or fig|6666666.1052199.peg.4175 or fig|6666666.1052199.peg.677 or fig|6666666.1052199.peg.856 or fig|6666666.1052199.peg.4568 or fig|6666666.1052199.peg.1764 or fig|6666666.1052199.peg.2826 | -
rxn00818_c0: Raffinose galactohydrolase | H2O + Melitose → Sucrose + Galactose | cytosol_0 | 3.2.1.22 | fig|6666666.1052199.peg.677 or fig|6666666.1052199.peg.4568 or fig|6666666.1052199.peg.856 or fig|6666666.1052199.peg.3866 or fig|6666666.1052199.peg.4175 or fig|6666666.1052199.peg.1764 or fig|6666666.1052199.peg.2826 | -
rxn00575_c0: sucrose glucohydrolase | H2O + Sucrose → D-Glucose + D-Fructose | cytosol_0 | 3.2.1.10, 3.2.1.20, 3.2.1.48 | fig|6666666.1052199.peg.4232 or fig|6666666.1052199.peg.5162 or fig|6666666.1052199.peg.4267 | -
rxn00783_c0: 2 dehydro 3 deoxy D galactonate 6 phosphate D glyceraldehyde 3 phosphate lyase pyruvate forming | 2-Dehydro-3-deoxy-D-galactonate ⇌ Pyruvate + Glyceraldehyde3-phosphate | cytosol_0 | 4.1.2.21, 4.1.2.55 | fig|6666666.1052199.peg.3250 | -
rxn03838_c0: rxn03838 | H2O + Manninotriose → Galactose + Melibiose | cytosol_0 | 3.2.1.22 | fig|6666666.1052199.peg.4175 or fig|6666666.1052199.peg.3866 or fig|6666666.1052199.peg.677 or fig|6666666.1052199.peg.856 or fig|6666666.1052199.peg.4568 or fig|6666666.1052199.peg.2826 or fig|6666666.1052199.peg.1764 | -